Pathway: 2-Oxocarboxylic acid metabolism - Pteropus vampyrus (large flying fox)
KEGG pathway pvp01210
Organism: Pteropus vampyrus (large flying fox) (Eukaryotes > Animals > Mammals > Chiroptera)
Projected from a reference pathway through KEGG orthologs, so not all of it need apply to this organism.
Class: Pathway map

2-Oxocarboxylic acids, also called 2-oxo acids and alpha-keto acids, are the most elementary set of metabolites that includes pyruvate (2-oxopropanoate), 2-oxobutanoate, oxaloacetate (2-oxosuccinate) and 2-oxoglutarate. This diagram illustrates the architecture of chain extension and modification reaction modules for 2-oxocarboxylic acids. The chain extension module RM001 is a tricarboxylic pathway where acetyl-CoA derived carbon is used to extend the chain length by one. The chain modification modules RM002 (including RM032) and RM033, together with a reductive amination step (RC00006 or RC00036), generate basic and branched-chain amino acids, respectively. The modification module RM030 is used in the biosynthesis of glucosinolates, a class of plant secondary metabolites, for conversion to oxime followed by addition of thio-glucose moiety. Furthermore, the chain extension from 2-oxoadipate to 2-oxosuberate is followed by coenzyme B biosynthesis in methonogenic archaea.

## Citrate cycle, first carbon oxidation, oxaloacetate => 2-oxoglutarate (module M00010, complete in this genome)
1) Oxaloacetate + Acetyl-CoA => Citrate. Citrate + CoA <=> Acetyl-CoA + H2O + Oxaloacetate (R00351, EC 2.3.3.1). Catalysed by citrate synthase: CS (105302580).
2) Citrate => Isocitrate. Citrate <=> cis-Aconitate + H2O (R01325, EC 4.2.1.3). Catalysed by aconitate hydratase: ACO2 (105298045), ACO1 (105307068). Then: Isocitrate <=> cis-Aconitate + H2O (R01900, EC 4.2.1.3). Catalysed by aconitate hydratase: ACO2, ACO1. Alternatively: Citrate <=> Isocitrate (R01324, EC 4.2.1.3). Catalysed by aconitate hydratase: ACO2, ACO1.
3) Isocitrate => 2-Oxoglutarate. Isocitrate + NADP+ <=> Oxalosuccinate + NADPH + H+ (R01899, EC 1.1.1.42). Catalysed by isocitrate dehydrogenase: IDH1 (105298394), IDH2 (105305178). Then: Oxalosuccinate <=> 2-Oxoglutarate + CO2 (R00268, EC 1.1.1.42). Catalysed by isocitrate dehydrogenase: IDH1, IDH2. Alternatively: Isocitrate + NADP+ <=> 2-Oxoglutarate + CO2 + NADPH + H+ (R00267, EC 1.1.1.42). Catalysed by isocitrate dehydrogenase: IDH1, IDH2. Alternatively: Isocitrate + NAD+ <=> 2-Oxoglutarate + CO2 + NADH + H+ (R00709, EC 1.1.1.41). Catalysed by isocitrate dehydrogenase (NAD+): 105293737, IDH3B (105298236), IDH3A (105301639), IDH3G (105302480).

## Further reactions
- 3-Methyl-2-oxobutanoic acid <=> L-Valine. L-Valine + 2-Oxoglutarate <=> 3-Methyl-2-oxobutanoic acid + L-Glutamate (R01214, EC 2.6.1.42). Catalysed by branched-chain amino acid aminotransferase: BCAT1 (105294110), BCAT2 (105301798), 105310860.
- (S)-3-Methyl-2-oxopentanoic acid <=> L-Isoleucine. L-Isoleucine + 2-Oxoglutarate <=> (S)-3-Methyl-2-oxopentanoic acid + L-Glutamate (R02199, EC 2.6.1.42). Catalysed by branched-chain amino acid aminotransferase: BCAT1, BCAT2, 105310860.
- L-Glutamate => N-Acetyl-L-glutamate. Acetyl-CoA + L-Glutamate <=> CoA + N-Acetyl-L-glutamate (R00259, EC 2.3.1.1). Catalysed by N-acetylglutamate synthase: NAGS (105303501).
- N-Acetylornithine => L-Ornithine. N-Acetylornithine + H2O <=> Acetate + L-Ornithine (R00669, EC 3.5.1.14). Catalysed by aminoacylase: ACY1 (105295124).
- 2-Oxoglutarate <=> L-Glutamate. L-Alanine + 2-Oxoglutarate <=> Pyruvate + L-Glutamate (R00258, EC 2.6.1.2). Catalysed by alanine transaminase: GPT2 (105301198), GPT (105302001).
- Links 2-Oxoglutarate + L-Phenylalanine and L-Glutamate + Phenylpyruvate. L-Phenylalanine + 2-Oxoglutarate <=> Phenylpyruvate + L-Glutamate (R00694, EC 2.6.1.1). Catalysed by aspartate aminotransferase, cytoplasmic: GOT1L1 (105300920), GOT1 (105304607); aspartate aminotransferase, mitochondrial: GOT2 (105289853).
- Links 2-Oxoglutarate + L-Tyrosine and L-Glutamate + 3-(4-Hydroxyphenyl)pyruvate. L-Tyrosine + 2-Oxoglutarate <=> 3-(4-Hydroxyphenyl)pyruvate + L-Glutamate (R00734, EC 2.6.1.1). Catalysed by aspartate aminotransferase, cytoplasmic: GOT1L1, GOT1; aspartate aminotransferase, mitochondrial: GOT2.
- 2-Oxoglutarate => Succinyl-CoA. 2-Oxoglutarate + CoA + NAD+ <=> Succinyl-CoA + CO2 + NADH + H+ (R08549, EC 1.2.1.105). Catalysed by 2-oxoglutarate dehydrogenase E1 component: OGDHL (105288949), OGDH (105308752); dihydrolipoyl dehydrogenase: DLD (105300320); 2-oxoglutarate dehydrogenase E2 component (dihydrolipoamide succinyltransferase): DLST (105299225).
- 2-Oxoadipate => Glutaryl-CoA. 2-Oxoadipate + CoA + NAD+ <=> Glutaryl-CoA + CO2 + NADH + H+ (R01933, EC 1.2.1.-). Catalysed by dihydrolipoyl dehydrogenase: DLD; 2-oxoglutarate dehydrogenase E2 component (dihydrolipoamide succinyltransferase): DLST; 2-oxoadipate dehydrogenase E1 component: DHTKD1 (105291706).
- 2-Oxoadipate <=> L-2-Aminoadipate. L-2-Aminoadipate + 2-Oxoglutarate <=> 2-Oxoadipate + L-Glutamate (R01939, EC 2.6.1.39). Catalysed by kynurenine/2-aminoadipate aminotransferase: AADAT (105292158).
- Pyruvate => Acetyl-CoA. Pyruvate + CoA + NAD+ <=> Acetyl-CoA + CO2 + NADH + H+ (R00209, EC 1.2.1.104). Catalysed by pyruvate dehydrogenase E1 component subunit alpha: PDHA2 (105289542), PDHA1 (105294027); pyruvate dehydrogenase E1 component subunit beta: PDHB (105299839); dihydrolipoyl dehydrogenase: DLD; pyruvate dehydrogenase E2 component (dihydrolipoyllysine-residue acetyltransferase): DLAT (105295637).
- 3-Methyl-2-oxobutanoic acid => 2-Methylpropanoyl-CoA. 3-Methyl-2-oxobutanoic acid + CoA + NAD+ <=> 2-Methylpropanoyl-CoA + CO2 + NADH + H+ (R01210, EC 1.2.1.25). Catalysed by 2-oxoisovalerate dehydrogenase E1 component subunit alpha: BCKDHA (105307957); 2-oxoisovalerate dehydrogenase E1 component subunit beta: BCKDHB (105295311); dihydrolipoyl dehydrogenase: DLD; 2-oxoisovalerate dehydrogenase E2 component (dihydrolipoyl transacylase): DBT (105297597).
- 2-Oxobutanoate <=> (S)-2-Aminobutanoate. (S)-2-Aminobutanoate + 2-Oxoglutarate <=> 2-Oxobutanoate + L-Glutamate (R10991, EC 2.6.1.42). Catalysed by branched-chain amino acid aminotransferase: BCAT1, BCAT2, 105310860.
- 2-Oxobutanoate <=> (S)-2-Aminobutanoate. L-Alanine + 2-Oxobutanoate <=> Pyruvate + (S)-2-Aminobutanoate (R10992, EC 2.6.1.44). Catalysed by alanine-glyoxylate transaminase / (R)-3-amino-2-methylpropionate-pyruvate transaminase: AGXT2 (105305880).
- (S)-3-Methyl-2-oxopentanoic acid => (S)-2-Methylbutanoyl-CoA. (S)-3-Methyl-2-oxopentanoic acid + CoA + NAD+ <=> (S)-2-Methylbutanoyl-CoA + CO2 + NADH + H+ (R03171, EC 1.2.1.25). Catalysed by 2-oxoisovalerate dehydrogenase E1 component subunit alpha: BCKDHA; 2-oxoisovalerate dehydrogenase E1 component subunit beta: BCKDHB; dihydrolipoyl dehydrogenase: DLD; 2-oxoisovalerate dehydrogenase E2 component (dihydrolipoyl transacylase): DBT.
- Oxaloacetate <=> L-Aspartate. L-Aspartate + 2-Oxoglutarate <=> Oxaloacetate + L-Glutamate (R00355, EC 2.6.1.1). Catalysed by aspartate aminotransferase, cytoplasmic: GOT1L1, GOT1; aspartate aminotransferase, mitochondrial: GOT2.
- 4-Methyl-2-oxopentanoate <=> L-Leucine. L-Leucine + 2-Oxoglutarate <=> 4-Methyl-2-oxopentanoate + L-Glutamate (R01090, EC 2.6.1.42). Catalysed by branched-chain amino acid aminotransferase: BCAT1, BCAT2, 105310860.
- 4-Methyl-2-oxopentanoate => 3-Methylbutanoyl-CoA. 4-Methyl-2-oxopentanoate + CoA + NAD+ <=> 3-Methylbutanoyl-CoA + CO2 + NADH + H+ (R01651, EC 1.2.1.25). Catalysed by 2-oxoisovalerate dehydrogenase E1 component subunit alpha: BCKDHA; 2-oxoisovalerate dehydrogenase E1 component subunit beta: BCKDHB; dihydrolipoyl dehydrogenase: DLD; 2-oxoisovalerate dehydrogenase E2 component (dihydrolipoyl transacylase): DBT.
- L-Alanine <=> Pyruvate. L-Alanine + Glyoxylate <=> Pyruvate + Glycine (R00369, EC 2.6.1.44). Catalysed by alanine-glyoxylate transaminase / (R)-3-amino-2-methylpropionate-pyruvate transaminase: AGXT2.
- Links 2-Oxo-5-methylthiopentanoic acid and Homomethionine. 2-Oxo-5-methylthiopentanoic acid + L-Amino acid <=> Homomethionine + 2-Oxo acid (R08622, EC 2.6.1.-). Catalysed by branched-chain amino acid aminotransferase: BCAT1, BCAT2, 105310860.
- Links 2-Oxo-6-methylthiohexanoic acid and Dihomomethionine. 2-Oxo-6-methylthiohexanoic acid + L-Amino acid <=> Dihomomethionine + 2-Oxo acid (R08626, EC 2.6.1.-). Catalysed by branched-chain amino acid aminotransferase: BCAT1, BCAT2, 105310860.

## Modules complete in this genome
- Lysine degradation, lysine => saccharopine => acetoacetyl-CoA (M00032)
- Citrate cycle, first carbon oxidation, oxaloacetate => 2-oxoglutarate (M00010)
- Citrate cycle, second carbon oxidation, 2-oxoglutarate => oxaloacetate (M00011)
- Pyruvate oxidation, pyruvate => acetyl-CoA (M00307)
